GCF_027691005.1 (pascalaldo/bigg_models_data): Reactions with no subsystem
Organism: an organism or community that the file does not name
186 reactions and 7 genes.

1. AMP deaminase
   AMP + H2O -> IMP + Ammonia  (cytosol)
   Genes: CLOINNGCF_027691005_07455

2. CTP synthase (NH3)
   ATP + Ammonia + UTP -> ADP + CTP + H+ + Phosphate  (cytosol)
   Genes: CLOINNGCF_027691005_15880

3. Biomass reaction
   0.000223 10-Formyltetrahydrofolate + 0.513689 L-Alanine + 0.000223 S-Adenosyl-L-methionine + 0.295792 L-Arginine + 0.241055 L-Asparagine + 0.241055 L-Aspartate + 54.1248 ATP + 0.005205 Calcium + 0.005205 Chloride + 0.000576 CoA + 0.0001 Co2+ + 0.133508 CTP + 0.000709 Copper + 0.09158 L-Cysteine + 0.026166 DATP + 0.027017 DCTP + 0.027017 DGTP + 0.026166 DTTP + 0.000223 FAD + 0.006715 Fe2+ + 0.007808 Iron (Fe3+) + 0.26316 L-Glutamine + 0.26316 L-Glutamate + 0.612638 Glycine + 0.215096 GTP + 48.6015 H2O + 0.094738 L-Histidine + 0.290529 L-Isoleucine + 0.195193 Potassium + 0.450531 L-Leucine + 0.343161 L-Lysine + 0.153686 L-Methionine + 0.008675 Magnesium + 0.000223 5,10-Methylenetetrahydrofolate + 0.000691 Manganese + 0.0001 Menaquinol 8 + 0.001831 NAD+ + 0.000447 NADP+ + 0.185265 L-Phenylalanine + 0.221055 L-Proline + 0.000223 Pyridoxal 5'-phosphate + 0.000223 Riboflavin C17H20N4O6 + 0.215792 L-Serine + 0.004338 Sulfate + 0.000223 5,6,7,8-Tetrahydrofolate + 0.000223 Thiamine diphosphate + 0.253687 L-Threonine + 0.056843 L-Tryptophan + 0.137896 L-Tyrosine + 0.1 Undecaprenyl-diphospho-N-acetylmuramoyl-(N-acetylglucosamine)-L-ala-D-glu-meso-2,6-diaminopimeloyl-D-ala-D-ala + 0.144104 UTP + 0.423162 L-Valine + 0.000341 Zinc -> 53.95 ADP + 53.95 H+ + 53.9457 Phosphate + 0.773903 Diphosphate  (cytosol)

4. 1 4 dihydroxy 2 naphthoate octaprenyltransferase
   1,4-Dihydroxy-2-naphthoate + NAD+ + All-trans-Octaprenyl diphosphate -> 2-Demethylmenaquinone 8 + CO2 + NADH + Diphosphate  (cytosol)

5. Aldose 1 epimerase
   D-Galactose <-> Alpha D galactose  (cytosol)

6. Galactokinase
   Alpha D galactose + ATP -> ADP + Alpha-D-Galactose 1-phosphate + H+  (cytosol)
   Genes: CLOINNGCF_027691005_20165

7. Glutamine synthetase
   ATP + L-Glutamate + Ammonia -> ADP + L-Glutamine + Phosphate  (cytosol)
   Genes: CLOINNGCF_027691005_19555

8. NADH oxidase, EC 1.6.3.1, 1.6.3.3
   H+ + NADH + O2 -> Hydrogen peroxide + NAD+  (cytosol)
   Genes: CLOINNGCF_027691005_08470 and CLOINNGCF_027691005_08475

9. EX_2ameph_e
   2-Aminoethylphosphonate <->  (extracellular space)

10. 2  Hydroxymethyl phenol exchange
   2 Hydroxymethyl phenol <->  (extracellular space)

11. 2 methylpropanoic acid exchange
   2 methylpropanoic acid <->  (extracellular space)

12. 2 Phosphoglycolate exchange
   2-Phosphoglycolate <->  (extracellular space)

13. 4-Aminobutanoate exchange
   4-Aminobutanoate <->  (extracellular space)

14. 5-Dehydro-D-gluconate exchange
   5-Dehydro-D-gluconate <->  (extracellular space)

15. L-alanine-L-glutamate exchange
   L-alanine-L-glutamate <->  (extracellular space)

16. R  3 Hydroxy 4Z decenic acid exchange
   3 Hydroxy 4Z decenic acid <->  (extracellular space)

17. R  3 Hydroxydodecanoic acid exchange
   3 Hydroxydodecanoic acid <->  (extracellular space)

18. Acetoacetate exchange
   Acetoacetate <->  (extracellular space)

19. Acetaldehyde exchange
   Acetaldehyde <->  (extracellular space)

20. N-Acetyl-D-glucosamine exchange
   N-Acetyl-D-glucosamine <->  (extracellular space)

21. N-Acetyl-D-mannosamine exchange
   N-Acetyl-D-mannosamine <->  (extracellular space)

22. N-Acetylneuraminate exchange
   N-Acetylneuraminate <->  (extracellular space)

23. EX actn R LPAREN e RPAREN
   R Acetoin <->  (extracellular space)

24. Adenine exchange
   Adenine <->  (extracellular space)

25. Ala L asp L exchange
   Ala L asp L <->  (extracellular space)

26. Ala L glu L exchange
   Ala L glu L <->  (extracellular space)

27. EX_ala_L_thr__L_e
   Ala-L-Thr-L <->  (extracellular space)

28. D-Alanine exchange
   D-Alanine <->  (extracellular space)

29. L-Alanine exchange
   L-Alanine <->  (extracellular space)

30. Ala-gln exchange
   Ala-Gln <->  (extracellular space)

31. Ala-His exchange
   Ala-His <->  (extracellular space)

32. Ala-leu exchange
   Ala-Leu <->  (extracellular space)

33. D-Alanyl-D-alanine exchange
   D-Alanyl-D-alanine <->  (extracellular space)

34. L-alanylglycine exchange
   L-alanylglycine <->  (extracellular space)

35. N-Acetyl-D-glucosamine(anhydrous)N-Acetylmuramic acid exchange
   N-Acetyl-D-glucosamine(anhydrous)N-Acetylmuramic acid <->  (extracellular space)

36. L-Arabinose exchange
   L-Arabinose <->  (extracellular space)

37. Arbutin exchange
   Arbutin <->  (extracellular space)

38. L-Arginine exchange
   L-Arginine <->  (extracellular space)

39. L-Ascorbate exchange
   L-Ascorbate <->  (extracellular space)

40. L-Asparagine exchange
   L-Asparagine <->  (extracellular space)

41. D-Aspartate exchange
   D-Aspartate <->  (extracellular space)

42. L-Aspartate exchange
   L-Aspartate <->  (extracellular space)

43. Beta alanyl L alanine exchange
   Beta alanylL alanine <->  (extracellular space)

44. Beta alanyl beta alanine exchange
   Beta alanyl beta alanine <->  (extracellular space)

45. Beta alanyl L glycine exchange
   Beta alanylL glycine <->  (extracellular space)

46. Beta alanyl L leucine exchange
   Beta alanylL leucine <->  (extracellular space)

47. Beta Alaninamide exchange
   Beta Alaninamide <->  (extracellular space)

48. Biotin exchange
   Biotin <->  (extracellular space)

49. Butanesulfonate exchange
   Butanesulfonate <->  (extracellular space)

50. Benzoate exchange
   Benzoate <->  (extracellular space)

51. Calcium exchange, EC 3.6.3.8
   Calcium <->  (extracellular space)

52. Exchange reaction for carnosine
   L-Carnosine <->  (extracellular space)

53. Cellobiose exchange
   Cellobiose <->  (extracellular space)

54. Cys-Gly exchange
   Cys Gly <->  (extracellular space)

55. Choline exchange
   Choline <->  (extracellular space)

56. EX chols LPAREN e RPAREN
   Choline sulfate <->  (extracellular space)

57. Citrate exchange
   Citrate <->  (extracellular space)

58. Chloride exchange
   Chloride <->  (extracellular space)

59. CO2 exchange
   CO2 <->  (extracellular space)

60. EX co LPAREN e RPAREN
   Carbon monoxide <->  (extracellular space)

61. Co2+ exchange
   Co2+ <->  (extracellular space)

62. Cu2+ exchange
   Copper <->  (extracellular space)

63. L-Cysteine exchange
   L-Cysteine <->  (extracellular space)

64. EX_d23hb_e
   2,3-dihydroxybenzoate <->  (extracellular space)

65. EX_dachi_e
   Diacetylchitobiose <->  (extracellular space)

66. Deoxy D Ribose exchange
   Deoxyribose <->  (extracellular space)

67. Exchange of Flavin adenine dinucleotide oxidized
   FAD <->  (extracellular space)

68. Fe2+ exchange
   Fe2+ <->  (extracellular space)

69. Fe3+ exchange
   Iron (Fe3+) <->  (extracellular space)

70. Ferrypyoverdine  P putida KT2440 specific  exchange
   Ferrypyoverdine P putida KT2440 specific <->  (extracellular space)

71. FMN exchange
   FMN C17H19N4O9P <->  (extracellular space)

72. EX fol LPAREN e RPAREN
   Folate <->  (extracellular space)

73. D-Fructose exchange
   D-Fructose <->  (extracellular space)

74. EX_fuc_e
   L-fuculose <->  (extracellular space)

75. Beta D-Galactose exchange
   Beta D-Galactose <->  (extracellular space)

76. D-Galactose exchange
   D-Galactose <->  (extracellular space)

77. D Galactosamine exchange
   D Galactosamine C6H13NO5 <->  (extracellular space)

78. Galactitol exchange
   Galactitol <->  (extracellular space)

79. D-Glucosamine exchange
   D-Glucosamine <->  (extracellular space)

80. D-Glucose exchange
   D-Glucose <->  (extracellular space)

81. EX_glc__aD_e
   Alpha D-glucose <->  (extracellular space)

82. L-Glutamine exchange
   L-Glutamine <->  (extracellular space)

83. L-Glutamate exchange
   L-Glutamate <->  (extracellular space)

84. Gly asn L exchange
   Gly asn L <->  (extracellular space)

85. Gly asp L exchange
   Gly asp L <->  (extracellular space)

86. Gly-cys exchange
   Gly-Cys <->  (extracellular space)

87. Glycine exchange
   Glycine <->  (extracellular space)

88. EX_gly_gln_e
   Gly-Gln <->  (extracellular space)

89. Gly glu L exchange
   Gly glu L <->  (extracellular space)

90. EX_gly_leu_e
   Gly-Leu <->  (extracellular space)

91. Gly-met exchange
   Gly-Met <->  (extracellular space)

92. Gly-Phe exchange
   Gly-Phe <->  (extracellular space)

93. Gly pro L exchange
   Gly pro L C7H12N2O3 <->  (extracellular space)

94. Gly-tyr exchange
   Gly-Tyr <->  (extracellular space)

95. Glycine betaine exchange
   Glycine betaine <->  (extracellular space)

96. EX_glyglygln_e
   Glycine-glycine-glutamine tripeptide <->  (extracellular space)

97. Reduced glutathione exchange
   Reduced glutathione <->  (extracellular space)

98. Guanine exchange
   Guanine <->  (extracellular space)

99. H2 exchange
   Hydrogen <->  (extracellular space)

100. Hydrogen peroxide exchange
   Hydrogen peroxide <->  (extracellular space)

101. H2O exchange
   H2O <->  (extracellular space)

102. Hydrogen sulfide exchange
   Hydrogen sulfide <->  (extracellular space)

103. H+ exchange
   H+ <->  (extracellular space)

104. EX_ham_e
   Hydroxylamine <->  (extracellular space)

105. L-Histidine exchange
   L-Histidine <->  (extracellular space)

106. Hydroquinone exchange
   Hydroquinone <->  (extracellular space)

107. Hypoxanthine exchange
   Hypoxanthine <->  (extracellular space)

108. L-Isoleucine exchange
   L-Isoleucine <->  (extracellular space)

109. Myo-Inositol exchange
   Myo-Inositol <->  (extracellular space)

110. EX_istfrnA_e
   Iron bound extracellular staphyloferrin A <->  (extracellular space)

111. EX_istfrnB_e
   Iron bound extracellular staphyloferrin B <->  (extracellular space)

112. K+ exchange
   Potassium <->  (extracellular space)

113. L-Lactate exchange
   L-Lactate <->  (extracellular space)

114. Lactose exchange
   Lactose <->  (extracellular space)

115. L-Leucine exchange
   L-Leucine <->  (extracellular space)

116. L-Lysine exchange
   L-Lysine <->  (extracellular space)

117. EX_lysglugly_e
   Lysine-glutamine-glycine tripeptide <->  (extracellular space)

118. Alpha Methyl D glucoside exchange
   Alpha Methyl D glucoside <->  (extracellular space)

119. L-Malate exchange
   L-Malate <->  (extracellular space)

120. Maltose exchange
   Maltose <->  (extracellular space)

121. EX malthp LPAREN e RPAREN
   Maltoheptaose <->  (extracellular space)

122. Maltohexaose exchange
   Maltohexaose <->  (extracellular space)

123. Maltotriose exchange
   Maltotriose <->  (extracellular space)

124. D-Mannose exchange
   D-Mannose <->  (extracellular space)

125. 2(alpha-D-Mannosyl)-D-glycerate exchange
   2(alpha-D-Mannosyl)-D-glycerate <->  (extracellular space)

126. Beta Methylglucoside exchange
   Beta Methylglucoside <->  (extracellular space)

127. Methanol exchange
   Methanol <->  (extracellular space)

128. Met L ala L exchange
   Met L ala L C8H16N2O3S <->  (extracellular space)

129. D-Methionine exchange
   D-Methionine <->  (extracellular space)

130. L-Methionine exchange
   L-Methionine <->  (extracellular space)

131. L Methionine S oxide exchange
   L Methionine S oxide <->  (extracellular space)

132. L-methionine-R-sulfoxide exchange
   L-methionine-R-sulfoxide <->  (extracellular space)

133. L-Methionine S-oxide exchange
   L-Methionine Sulfoxide <->  (extracellular space)

134. Mg exchange
   Magnesium <->  (extracellular space)

135. Mn2+ exchange
   Manganese <->  (extracellular space)

136. D-Mannitol exchange
   D-Mannitol <->  (extracellular space)

137. Methanesulfonate exchange
   Methanesulfonate <->  (extracellular space)

138. (2R,4S)-2-methyl-2,3,3,4-tetrahydroxytetrahydrofuran exchange
   (2R,4S)-2-methyl-2,3,3,4-tetrahydroxytetrahydrofuran <->  (extracellular space)

139. Ammonia exchange
   Ammonium <->  (extracellular space)

140. Nitrite exchange
   Nitrite <->  (extracellular space)

141. Nitrate exchange
   Nitrate <->  (extracellular space)

142. O2 exchange
   O2 <->  (extracellular space)

143. Ornithine exchange
   Ornithine <->  (extracellular space)

144. L-Phenylalanine exchange
   L-Phenylalanine <->  (extracellular space)

145. Protoheme exchange
   Protoheme <->  (extracellular space)

146. Phosphate exchange
   Phosphate <->  (extracellular space)

147. Propanoyl phosphate exchange
   Propanoyl phosphate <->  (extracellular space)

148. EX_ppat_e
   Phosphonate <->  (extracellular space)

149. L-Proline exchange
   L-Proline <->  (extracellular space)

150. L-Prolinylglycine exchange
   L-Prolinylglycine <->  (extracellular space)

151. EX_prohisglu_e
   Proline-histidine-glutamine tripeptide <->  (extracellular space)

152. Putrescine exchange
   Putrescine <->  (extracellular space)

153. Pyoverdine  P putida specific  exchange
   Pyoverdine P putida specific <->  (extracellular space)

154. Raffinose exchange
   Raffinose <->  (extracellular space)

155. D-Ribose exchange
   D-Ribose <->  (extracellular space)

156. Riboflavin exchange
   Riboflavin C17H20N4O6 <->  (extracellular space)

157. EX s LPAREN e RPAREN
   Sulfur <->  (extracellular space)

158. Salicin exchange
   Salicin <->  (extracellular space)

159. D-Sorbitol exchange
   D-Sorbitol <->  (extracellular space)

160. Selenate exchange
   Selenate <->  (extracellular space)

161. D-Serine exchange
   D-Serine <->  (extracellular space)

162. L-Serine exchange
   L-Serine <->  (extracellular space)

163. EX_serglugly_e
   Serine-glutamine-glycine tripeptide <->  (extracellular space)

164. Selenite exchange
   Selenite <->  (extracellular space)

165. Sulfate exchange
   Sulfate <->  (extracellular space)

166. Spermidine exchange
   Spermidine <->  (extracellular space)

167. EX_stfrnA_e
   Staphyloferrin A <->  (extracellular space)

168. EX_stfrnB_e
   Staphyloferrin B <->  (extracellular space)

169. Sucrose exchange
   Sucrose <->  (extracellular space)

170. Sulfoacetate exchange
   Sulfoacetate <->  (extracellular space)

171. EX_tgt_e
   Tagatose <->  (extracellular space)

172. Thiamin exchange
   Thiamin <->  (extracellular space)

173. L-Threonine exchange
   L-Threonine <->  (extracellular space)

174. Thymine exchange
   Thymine <->  (extracellular space)

175. Trehalose exchange
   Trehalose <->  (extracellular space)

176. L-Tryptophan exchange
   L-Tryptophan <->  (extracellular space)

177. L-Tyrosine exchange
   L-Tyrosine <->  (extracellular space)

178. Uracil exchange
   Uracil <->  (extracellular space)

179. Urea exchange
   Urea <->  (extracellular space)

180. L-Valine exchange
   L-Valine <->  (extracellular space)

181. Xanthine exchange
   Xanthine <->  (extracellular space)

182. D-Xylose exchange
   D-Xylose <->  (extracellular space)

183. Zinc exchange
   Zinc <->  (extracellular space)

184. 2-aceto-2-hydroxybutanoate synthase
   2-(alpha-Hydroxyethyl)thiamine diphosphate + 2-Oxobutanoate -> (S)-2-Aceto-2-hydroxybutanoate + H+ + Thiamine diphosphate  (cytosol)
   Genes: CLOINNGCF_027691005_04550

185. Pyruvate acetaldehydetransferase (decarboxylating)
   2 H+ + Pyruvate + Thiamine diphosphate -> 2-(alpha-Hydroxyethyl)thiamine diphosphate + CO2  (cytosol)
   Genes: CLOINNGCF_027691005_04550

186. Acetolactate synthase
   2-(alpha-Hydroxyethyl)thiamine diphosphate + Pyruvate -> (S)-2-Acetolactate + H+ + Thiamine diphosphate  (cytosol)
   Genes: CLOINNGCF_027691005_04550